Chondroitin / heparan sulfate biosynthesis in Homo sapiens
Subsystem of blankName (saracardoso/Metabolic_Models), a genome-scale metabolic model of Homo sapiens. It holds 45 reactions and 44 genes.

1. MAR07200, EC 2.4.2.26
   [protein]-L-serine + UDP-xylose → H+ + UDP + Xyl-L-Ser-[protein]  (endoplasmic reticulum)
   Genes: XYLT2 or XYLT1
   KEGG R05925; MetaNetX MNXR105263, MNXR109949

2. MAR07202, EC 2.4.1.133
   UDP-galactose + Xyl-L-Ser-[protein] → Gal-Xyl-L-Ser-[protein] + H+ + UDP  (Golgi apparatus)
   Genes: B4GALT7
   KEGG R05926; MetaNetX MNXR100017, MNXR109950

3. MAR07203, EC 2.4.1.134
   Gal-Xyl-L-Ser-[protein] + UDP-galactose → Gal2-Xyl-L-Ser-[protein] + H+ + UDP  (Golgi apparatus)
   Genes: B3GALT6
   KEGG R05927; MetaNetX MNXR100016

4. MAR07205, EC 2.4.1.135
   Gal2-Xyl-L-Ser-[protein] + UDP-glucuronate → 3-beta-D-glucuronosyl-3-beta-D-galactosyl-4-beta-D-galactosyl-O-beta-D-xylosylprotein + H+ + UDP  (Golgi apparatus)
   Genes: B3GAT1 or B3GAT2 or B3GAT3
   KEGG R05928; MetaNetX MNXR100174, MNXR108999

5. MAR07206, EC 2.4.1.174
   3-beta-D-glucuronosyl-3-beta-D-galactosyl-4-beta-D-galactosyl-O-beta-D-xylosylprotein + UDP-N-acetyl-D-galactosamine → chondroitin sulfate precursor (GalNAc-GlcA-(Gal)2-Xyl-L-Ser (protein)) + H+ + UDP  (Golgi apparatus)
   Genes: CSGALNACT1 or CSGALNACT2
   KEGG R05929; MetaNetX MNXR109951, MNXR99995

6. MAR07491, EC 2.8.2.5, 2.8.2.35
   chondroitin sulfate precursor (GalNAc-GlcA-(Gal)2-Xyl-L-Ser (protein)) + 2 PAPS → chondroitin sulfate A (GalNAc4S-GlcA), B (IdoA2S-GalNAc4S), and E (GalNAc4,6diS-GlcA), precursor 1 + 2 H+ + 2 PAP  (Golgi apparatus)
   Genes: CHST12 or CHST14 or CHST11 or CHST13
   MetaNetX MNXR104173 Closed in the default model.

7. MAR07492, EC 2.8.2.17
   chondroitin sulfate A (GalNAc4S-GlcA), B (IdoA2S-GalNAc4S), and E (GalNAc4,6diS-GlcA), precursor 1 + 2 PAPS → chondroitin sulfate E (GalNAc4,6diS-GlcA), precursor 2 + 2 H+ + 2 PAP  (Golgi apparatus)
   Genes: CHST7
   MetaNetX MNXR104197 Closed in the default model.

8. MAR07493, EC 2.4.1.175, 2.4.1.226
   chondroitin sulfate E (GalNAc4,6diS-GlcA), precursor 2 + UDP-glucuronate → chondroitin sulfate E (GalNAc4,6diS-GlcA), precursor 3 + H+ + UDP  (Golgi apparatus)
   Genes: CHPF2 or CHPF or CHSY1 or CHSY3
   MetaNetX MNXR100169 Closed in the default model.

9. MAR07494, EC 2.4.1.226
   chondroitin sulfate E (GalNAc4,6diS-GlcA), precursor 3 + UDP-N-acetylglucosamine → chondroitin sulfate E (GalNAc4,6diS-GlcA), precursor 4 + H+ + UDP  (Golgi apparatus)
   Genes: CHPF or CHSY1 or CSGALNACT1 or CSGALNACT2 or CHSY3
   MetaNetX MNXR100000 Closed in the default model.

10. MAR07551
   chondroitin sulfate E (GalNAc4,6diS-GlcA), precursor 4 + PAPS → chondroitin sulfate E (GalNAc4,6diS-GlcA), precursor 5a + H+ + PAP  (Golgi apparatus)
   Genes: CHST12 or CHST14 or CHST11 or CHST13
   MetaNetX MNXR104175 Closed in the default model.

11. MAR07553, EC 2.8.2.17
   chondroitin sulfate E (GalNAc4,6diS-GlcA), precursor 5a + PAPS → chondroitin sulfate E (GalNAc4,6diS-GlcA) proteoglycan + H+ + PAP  (Golgi apparatus)
   Genes: CHST7
   MetaNetX MNXR104198 Closed in the default model.

12. MAR07552, EC 2.8.2.17, 2.8.2.33
   chondroitin sulfate E (GalNAc4,6diS-GlcA), precursor 4 + PAPS → chondroitin sulfate E (GalNAc4,6diS-GlcA), precursor 5b + H+ + PAP  (Golgi apparatus)
   Genes: CHST3 or CHST7 or CHST15
   MetaNetX MNXR104199 Closed in the default model.

13. MAR07554
   chondroitin sulfate E (GalNAc4,6diS-GlcA), precursor 5b + PAPS → chondroitin sulfate E (GalNAc4,6diS-GlcA) proteoglycan + H+ + PAP  (Golgi apparatus)
   Evidence: PMID 10956661
   MetaNetX MNXR104177 Closed in the default model.

14. MAR07495, EC 2.4.1.175, 2.4.1.226
   chondroitin sulfate A (GalNAc4S-GlcA), B (IdoA2S-GalNAc4S), and E (GalNAc4,6diS-GlcA), precursor 1 + UDP-glucuronate → chondroitin sulfate A (GalNAc4S-GlcA) and B (IdoA2S-GalNAc4S), precursor 2 + H+ + UDP  (Golgi apparatus)
   Genes: CHPF2 or CHPF or CHSY1 or CHSY3
   MetaNetX MNXR100166 Closed in the default model.

15. MAR07496, EC 2.4.1.226
   chondroitin sulfate A (GalNAc4S-GlcA) and B (IdoA2S-GalNAc4S), precursor 2 + UDP-N-acetylglucosamine → chondroitin sulfate A (GalNAc4S-GlcA) and B (IdoA2S-GalNAc4S), precursor 3 + H+ + UDP  (Golgi apparatus)
   Genes: CHPF or CHSY1 or CSGALNACT1 or CSGALNACT2 or CHSY3
   MetaNetX MNXR99997 Closed in the default model.

16. MAR07497
   chondroitin sulfate A (GalNAc4S-GlcA) and B (IdoA2S-GalNAc4S), precursor 3 → chondroitin sulfate B (IdoA2S-GalNAc4S), precursor 4  (Golgi apparatus)
   MetaNetX MNXR100164 Closed in the default model.

17. MAR07509, EC 2.8.2.5, 2.8.2.35
   chondroitin sulfate B (IdoA2S-GalNAc4S), precursor 4 + PAPS → chondroitin sulfate B (IdoA2S-GalNAc4s), precursor 5 + H+ + PAP  (Golgi apparatus)
   Genes: CHST12 or CHST14 or CHST11 or CHST13
   MetaNetX MNXR104178 Closed in the default model.

18. MAR07510, EC 5.1.3.19, 2.8.2.-
   chondroitin sulfate B (IdoA2S-GalNAc4s), precursor 5 + PAPS → chondroitin sulfate B - dermatan sulfate (IdoA2S-GalNAc4S) proteoglycan + H+ + PAP  (Golgi apparatus)
   Genes: DSE or UST
   MetaNetX MNXR104157 Closed in the default model.

19. MAR07498
   chondroitin sulfate A (GalNAc4S-GlcA) and B (IdoA2S-GalNAc4S), precursor 3 + PAPS → chondroitin sulfate A (GalNAc4S-GlcA) proteoglycan + H+ + PAP  (Golgi apparatus)
   Genes: CHST12 or CHST14 or CHST11 or CHST13
   MetaNetX MNXR104174 Closed in the default model.

20. MAR07519, EC 2.8.2.17, 2.8.2.33
   chondroitin sulfate precursor (GalNAc-GlcA-(Gal)2-Xyl-L-Ser (protein)) + 2 PAPS → chondroitin sulfate C (GalNAc6S-GlcA) and D (GlcNAc6S-GlcA2S), precursor 1 + 2 H+ + 2 PAP  (Golgi apparatus)
   Genes: CHST3 or CHST7 or CHST15
   MetaNetX MNXR104193

21. MAR07490
   chondroitin sulfate C (GalNAc6S-GlcA) and D (GlcNAc6S-GlcA2S), precursor 1 + 2 PAPS → chondroitin sulfate E (GalNAc4,6diS-GlcA), precursor 2 + 2 H+ + 2 PAP  (Golgi apparatus)
   MetaNetX MNXR104176 Closed in the default model.

22. MAR07520, EC 2.4.1.175, 2.4.1.226
   chondroitin sulfate C (GalNAc6S-GlcA) and D (GlcNAc6S-GlcA2S), precursor 1 + UDP-glucuronate → chondroitin sulfate C (GalNAc6S-GlcA), precursor 2 + H+ + UDP  (Golgi apparatus)
   Genes: CHPF2 or CHPF or CHSY1 or CHSY3
   MetaNetX MNXR100167

23. MAR07521, EC 2.4.1.226
   chondroitin sulfate C (GalNAc6S-GlcA), precursor 2 + UDP-N-acetylglucosamine → chondroitin sulfate C (GalNAc6S-GlcA), precursor 3 + H+ + UDP  (Golgi apparatus)
   Genes: CHPF or CHSY1 or CSGALNACT1 or CSGALNACT2 or CHSY3
   MetaNetX MNXR99998

24. MAR07522, EC 2.8.2.17, 2.8.2.33
   chondroitin sulfate C (GalNAc6S-GlcA), precursor 3 + PAPS → chondroitin sulfate C (GalNAc6S-GlcA) proteoglycan + H+ + PAP  (Golgi apparatus)
   Genes: CHST3 or CHST7 or CHST15
   MetaNetX MNXR104195

25. MAR07534, EC 2.8.2.-
   chondroitin sulfate C (GalNAc6S-GlcA) and D (GlcNAc6S-GlcA2S), precursor 1 + PAPS → chondroitin sulfate D (GlcNAc6S-GlcA2S) precursor 2 + H+ + PAP  (Golgi apparatus)
   Genes: UST
   MetaNetX MNXR104155 Closed in the default model.

26. MAR07535, EC 2.4.1.175, 2.4.1.226
   chondroitin sulfate D (GlcNAc6S-GlcA2S) precursor 2 + UDP-glucuronate → chondroitin sulfate D (GlcNAc6S-GlcA2S), precursor 3 + H+ + UDP  (Golgi apparatus)
   Genes: CHPF2 or CHPF or CHSY1 or CHSY3
   MetaNetX MNXR100168 Closed in the default model.

27. MAR07536, EC 2.4.1.226
   chondroitin sulfate D (GlcNAc6S-GlcA2S), precursor 3 + UDP-N-acetylglucosamine → chondroitin sulfate D (GlcNAc6S-GlcA2S), precursor 4 + H+ + UDP  (Golgi apparatus)
   Genes: CHPF or CHSY1 or CSGALNACT1 or CSGALNACT2 or CHSY3
   MetaNetX MNXR99999 Closed in the default model.

28. MAR07537, EC 2.8.2.17, 2.8.2.33
   chondroitin sulfate D (GlcNAc6S-GlcA2S), precursor 4 + PAPS → chondroitin sulfate D (GlcNAc6S-GlcA2S), precursor 5 + H+ + PAP  (Golgi apparatus)
   Genes: CHST3 or CHST7 or CHST15
   MetaNetX MNXR104196 Closed in the default model.

29. MAR07538, EC 2.8.2.-
   chondroitin sulfate D (GlcNAc6S-GlcA2S), precursor 5 + PAPS → chondroitin sulfate D (GlcNAc6S-GlcA2S) proteoglycan + H+ + PAP  (Golgi apparatus)
   Genes: UST
   MetaNetX MNXR104156 Closed in the default model.

30. MAR07207, EC 2.4.1.223
   3-beta-D-glucuronosyl-3-beta-D-galactosyl-4-beta-D-galactosyl-O-beta-D-xylosylprotein + UDP-N-acetylglucosamine → H+ + heparan sulfate, precursor 1 + UDP  (Golgi apparatus)
   Genes: EXTL3 or EXTL2
   KEGG R05930; MetaNetX MNXR100200, MNXR109952 Closed in the default model.

31. MAR07208, EC 2.4.1.224, 2.4.1.225
   heparan sulfate, precursor 1 + UDP-glucuronate → H+ + heparan sulfate, precursor 2 + UDP  (Golgi apparatus)
   Genes: EXT2 and EXT1
   MetaNetX MNXR100170 Closed in the default model.

32. MAR07209, EC 2.4.1.223, 2.4.1.224, 2.4.1.225
   heparan sulfate, precursor 2 + UDP-N-acetylglucosamine → H+ + heparan sulfate, precursor 3 + UDP  (Golgi apparatus)
   Genes: (EXT2 and EXT1) or EXTL3 or EXTL1
   MetaNetX MNXR100202 Closed in the default model.

33. MAR07210, EC 2.4.1.224, 2.4.1.225
   heparan sulfate, precursor 3 + UDP-glucuronate → H+ + heparan sulfate, precursor 4 + UDP  (Golgi apparatus)
   Genes: EXT2 and EXT1
   MetaNetX MNXR100171 Closed in the default model.

34. MAR07211, EC 2.4.1.223, 2.4.1.224, 2.4.1.225
   heparan sulfate, precursor 4 + UDP-N-acetylglucosamine → H+ + heparan sulfate, precursor 5 + UDP  (Golgi apparatus)
   Genes: (EXT2 and EXT1) or EXTL3 or EXTL1
   MetaNetX MNXR100203 Closed in the default model.

35. MAR07212, EC 2.4.1.224, 2.4.1.225
   heparan sulfate, precursor 5 + UDP-glucuronate → H+ + heparan sulfate, precursor 6 + UDP  (Golgi apparatus)
   Genes: EXT2 and EXT1
   MetaNetX MNXR100172 Closed in the default model.

36. MAR07213, EC 2.4.1.223, 2.4.1.224, 2.4.1.225
   heparan sulfate, precursor 6 + UDP-N-acetylglucosamine → H+ + heparan sulfate, precursor 7 + UDP  (Golgi apparatus)
   Genes: (EXT2 and EXT1) or EXTL3 or EXTL1
   MetaNetX MNXR100204 Closed in the default model.

37. MAR07214, EC 2.4.1.224, 2.4.1.225
   heparan sulfate, precursor 7 + UDP-glucuronate → H+ + heparan sulfate, precursor 8 + UDP  (Golgi apparatus)
   Genes: EXT2 and EXT1
   MetaNetX MNXR100173 Closed in the default model.

38. MAR07215, EC 2.4.1.223, 2.4.1.224, 2.4.1.225
   heparan sulfate, precursor 8 + UDP-N-acetylglucosamine → H+ + heparan sulfate, precursor 9 + UDP  (Golgi apparatus)
   Genes: (EXT2 and EXT1) or EXTL3 or EXTL1
   MetaNetX MNXR100205 Closed in the default model.

39. MAR07216, EC 2.8.2.8
   4 H2O + heparan sulfate, precursor 9 + 4 PAPS → 4 acetate + 4 H+ + heparan sulfate, precursor 10 + 4 PAP  (Golgi apparatus)
   Genes: NDST1 or NDST4 or NDST3 or NDST2 or ENSG00000272916
   MetaNetX MNXR100194 Closed in the default model.

40. MAR07217, EC 5.1.3.17
   heparan sulfate, precursor 10 → heparan sulfate, precursor 11  (Golgi apparatus)
   Genes: GLCE
   KEGG R04389; MetaNetX MNXR100165, MNXR108860 Closed in the default model.

41. MAR07218, EC 2.8.2.-
   heparan sulfate, precursor 11 + 2 PAPS → 2 H+ + heparan sulfate, precursor 12 + 2 PAP  (Golgi apparatus)
   Genes: HS2ST1
   MetaNetX MNXR104158 Closed in the default model.

42. MAR07219, EC 2.8.2.-
   heparan sulfate, precursor 12 + 3 PAPS → 3 H+ + heparan sulfate, precursor 13 + 3 PAP  (Golgi apparatus)
   Genes: HS6ST1 or HS6ST2 or HS6ST3
   MetaNetX MNXR104200 Closed in the default model.

43. MAR07220, EC 2.8.2.23
   heparan sulfate, precursor 13 + PAPS → H+ + heparan sulfate, precursor 14 + PAP  (Golgi apparatus)
   Genes: HS3ST1 or HS3ST4 or HS3ST5
   MetaNetX MNXR104165 Closed in the default model.

44. MAR07221, EC 2.8.2.23, 2.8.2.29
   heparan sulfate, precursor 14 + PAPS → H+ + heparan sulfate, precursor 15 + PAP  (Golgi apparatus)
   Genes: HS3ST2 or HS3ST4 or HS3ST5
   MetaNetX MNXR104166 Closed in the default model.

45. MAR07222, EC 2.8.2.23, 2.8.2.30
   heparan sulfate, precursor 15 + PAPS → H+ + heparan sulfate proteoglycan + PAP  (Golgi apparatus)
   Genes: HS3ST1 or HS3ST3B1 or HS3ST3A1 or HS3ST6 or HS3ST4 or HS3ST5
   MetaNetX MNXR104167 Closed in the default model.